Glycine, serine and threonine metabolism in Segatella salivae F0493
Subsystem of 1395125.3 (emmamglass/ProbioticsAndWomensHealth), a genome-scale metabolic model of Segatella salivae F0493. It holds 20 reactions and 20 genes.
The model file names no subsystems; reactions are grouped by the subsystem or pathway that their identifiers have in BiGG, VMH, KEGG or MetaCyc, so a group may be only a fragment of its pathway.
Identifiers like poc:NCTC13071_01584 are KEGG genes, often of other species, which seem to stand in for this genome's matching genes.

- L-Aspartate + ATP <=> 4-Phospho-L-aspartate + ADP in the cytosol. Aspartate Kinase (EC 2.7.2.4), encoded by poc:NCTC13071_01584 or poc:NCTC13071_01643.
- NADPH + H+ + 4-Phospho-L-aspartate <=> NADP + Phosphate + L-Aspartate4-semialdehyde in the cytosol. Aspartate-Semialdehyde Dehydrogenase (EC 1.2.1.11), encoded by kci:CKCE_0405 or poc:NCTC13071_00932.
- L-Homoserine + NAD <=> L-Aspartate4-semialdehyde + NADH + H+ in the cytosol. Homoserine Dehydrogenase (EC 1.1.1.3), encoded by poc:NCTC13071_01643.
- NADP + L-Homoserine <=> NADPH + H+ + L-Aspartate4-semialdehyde in the cytosol. Homoserine Dehydrogenase (EC 1.1.1.3), encoded by poc:NCTC13071_01643.
- Ectoine + H2O <=> (2S)-2-acetamido-4-aminobutanoate in the cytosol. R09800 (EC 3.5.4.44), encoded by hadh:FRZ61_08310 or pci:PCH70_18590.
- 3-Phosphoglycerate + NAD <=> NADH + H+ + 3-Phosphonooxypyruvate in the cytosol. Phosphoglycerate Dehydrogenase (EC 1.1.1.95), encoded by poc:NCTC13071_01880.
- phosphoserine + 2-Oxoglutarate <=> 3-Phosphonooxypyruvate + L-Glutamate in the cytosol. 3Php Transaminase (EC 2.6.1.52), encoded by poc:NCTC13071_01881.
- Glyoxalate + L-Glutamate <=> Glycine + 2-Oxoglutarate in the cytosol. Glycine Transaminase (EC 2.6.1.4, 2.6.1.44), encoded by same:SAMCFNEI73_pC1570.
- Glyoxalate + L-Serine <=> Hydroxypyruvate + Glycine in the cytosol. Serine--Glyoxylate Aminotransferase (EC 2.6.1.45), encoded by same:SAMCFNEI73_pC1570.
- L-Serine + Tetrahydrofolate <=> 5-10-Methylenetetrahydrofolate + H2O + Glycine in the cytosol. 5,10-Methylenetetrahydrofolate:glycine hydroxymethyltransferase (EC 2.1.2.1), encoded by poc:NCTC13071_01492.
- Acetyl-CoA + Glycine <=> L-2-Amino-acetoacetate + CoA in the cytosol. Acetyl-Coa:Glycine C-Acetyltransferase (EC 2.3.1.29), encoded by pmz:HMPREF0659_A7065.
- Pyruvate + L-Serine <=> L-Alanine + Hydroxypyruvate in the cytosol. Serine--Pyruvate Aminotransferase (EC 2.6.1.51), encoded by same:SAMCFNEI73_pC1570.
- NAD + Glycerate <=> NADH + H+ + Hydroxypyruvate in the cytosol. D-Glycerate Dehydrogenase (EC 1.1.1.26, 1.1.1.29, 1.1.1.81), encoded by poc:NCTC13071_01719.
- H2O + phosphoserine => Phosphate + L-Serine in the cytosol. L-O-Phosphoserine phosphohydrolase (EC 3.1.3.3), encoded by poc:NCTC13071_00150.
- L-Serine => Pyruvate + NH3 in the cytosol. L-Serine Ammonia-Lyase (EC 4.2.1.13, 4.3.1.17, 4.3.1.19), encoded by poc:NCTC13071_00930 or poc:NCTC13071_01660.
- CDP-diacylglycerol + L-Serine <=> ps_BS + CMP + H+ in the cytosol. Cdp-Diacylglycerol:L-Serine 3-Phosphatidyltransferase (EC 2.7.8.8), encoded by sand:H3309_10545 or poc:NCTC13071_02292.
- L-Serine + Indoleglycerol phosphate <=> H2O + L-Tryptophan + Glyceraldehyde3-phosphate in the cytosol. Tryptophan Synthase (EC 4.2.1.20), encoded by poc:NCTC13071_00272.
- Creatine + H2O => Urea + Sarcosine in the cytosol. Creatine amidinohydrolase (EC 3.5.3.3), encoded by cfn:CFAL_02435.
- O-Phospho-L-homoserine + H2O => Phosphate + L-Threonine in the cytosol. O-Phospho-L-homoserine phospho-lyase (adding water) (EC 4.2.3.1, 4.2.99.2), encoded by poc:NCTC13071_01645.
- L-Threonine => 2-Oxobutyrate + NH3 in the cytosol. L-serine dehydratase (EC 4.3.1.19), encoded by poc:NCTC13071_00930.

Genes: poc:NCTC13071_01584, poc:NCTC13071_01643, poc:NCTC13071_00930, poc:NCTC13071_01660, same:SAMCFNEI73_pC1570, sand:H3309_10545, poc:NCTC13071_02292, poc:NCTC13071_01492, hadh:FRZ61_08310, pci:PCH70_18590, poc:NCTC13071_01881, poc:NCTC13071_01880, pmz:HMPREF0659_A7065, poc:NCTC13071_01719, poc:NCTC13071_00150, cfn:CFAL_02435, poc:NCTC13071_01645, kci:CKCE_0405, poc:NCTC13071_00932, poc:NCTC13071_00272